AGORA2 Staphylococcus aureus PM1, a genome-scale metabolic model of Staphylococcus aureus PM1: subsystems with one or two reactions

Polycyclic aromatic hydrocarbon degradation
- 1-Hydroxy-2-naphthoate + 2 proton + Nicotinamide adenine dinucleotide - reduced + O2 -> 1,2-Naphthalenediol + Carbon dioxide + Water + Nicotinamide adenine dinucleotide in the cytosol. Salicylate hydroxylase (EC 1.14.13.1), encoded by SAPM1_RS08770.
- proton + Nicotinamide adenine dinucleotide - reduced + O2 + Salicylic acid, o-Hydroxybenzoic acid -> Catechol + Carbon dioxide + Water + Nicotinamide adenine dinucleotide in the cytosol. salicylate,NADH:oxygen oxidoreductase (1-hydroxylating, decarboxylating) (EC 1.14.13.1), encoded by SAPM1_RS08770.

Benzoate degradation
- 2-Hydroxymuconate <-> 4-Oxalocrotonate in the cytosol. 4-oxalocrotonate tautomerase (EC 5.3.2.6), encoded by SAPM1_RS06530.

Aminobenzoate degradation
- 4-nitrophenyl phosphate(2-) + Water -> proton + hydrogenphosphate + 4-Hydroxynitrobenzene, p-Nitrophenol in the cytosol. 4-Nitrophenyl phosphate phosphohydrolase (EC 3.1.3.1, 3.1.3.2, 3.1.3.41), encoded by SAPM1_RS10395.
- Benzamide + Water -> benzoate + Ammonium in the cytosol. Acylamide aminohydrolase (EC 3.5.1.4), encoded by SAPM1_RS01120.

Methane metabolism
- formaldehyde + D-ribulose 5-phosphate(2-) <-> D-arabino-6-Phospho-hex-3-ulose in the cytosol. D-arabino-3-Hexulose 6-phosphate formaldehyde-lyase (EC 4.1.2.43), encoded by SAPM1_RS09795.
- D-arabino-6-Phospho-hex-3-ulose <-> D-Fructose 6-phosphate in the cytosol. 6-phospho-3-hexuloisomerase (EC 5.3.1.27), encoded by SAPM1_RS09790.

Oxidative phosphorylation
- 4 proton [cytosol] + 0.5 O2 [cytosol] + Ubiquinol-8 [cytosol] -> Water [cytosol] + 4 proton [extracellular space] + Ubiquinone-8 [cytosol]. Cytochrome Cbb3 oxidase (Ubiquinol) (EC 1.10.3.10), encoded by 1147034.3.1538_12.peg or 1147034.3.1539_11.peg or 1147034.3.1540_9.peg or 1147034.3.1541_10.peg.
- Water + Diphosphate -> proton + 2 hydrogenphosphate in the cytosol. Inorganic Diphosphatase (EC 3.6.1.1), encoded by SAPM1_RS00960.

tRNA Charging
- L-Glutamyl-tRNA(Glu) + proton + Nicotinamide adenine dinucleotide phosphate - reduced -> L-Glutamate 1-semialdehyde + Nicotinamide adenine dinucleotide phosphate + tRNA (Glu) in the cytosol. glutamyl-tRNA reductase (EC 1.2.1.70), encoded by SAPM1_RS02410.
- ATP + L-glutamate + tRNA (Glu) -> AMP + L-Glutamyl-tRNA(Glu) + Diphosphate in the cytosol. Glutamyl-tRNA synthetase (EC 6.1.1.17), encoded by SAPM1_RS13590.

Miscellaneous
- Carbon dioxide + Water <-> proton + Bicarbonate in the cytosol. Carboxylic Acid Dissociation (EC 4.2.1.1), no gene assigned.

Selenoamino acid metabolism
- Water + selenomethionine <-> 2-Oxobutanoate + Methaneselenol + Ammonium in the cytosol. Cystathionine Gamma-Lyase (EC 4.4.1.1), encoded by 1147034.3.2188.peg.

Biosynthesis of siderophore group nonribosomal peptides
- Water + Isochorismate -> 2,3-Dihydro-2,3-dihydroxybenzoate + Pyruvate in the cytosol. isochorismatase (EC 3.3.2.1), encoded by SAPM1_RS05630.

Nitrogen metabolism
- Nicotinamide adenine dinucleotide - reduced + 2 Nitric oxide + 2 O2 -> proton + Nicotinamide adenine dinucleotide + 2 Nitrate in the cytosol. nitric oxide dioxygenase (EC 1.14.12.17), encoded by 1147034.3.2330_87.peg.
- Nicotinamide adenine dinucleotide phosphate - reduced + 2 Nitric oxide + 2 O2 -> proton + Nicotinamide adenine dinucleotide phosphate + 2 Nitrate in the cytosol. nitric oxide dioxygenase (EC 1.14.12.17), encoded by 1147034.3.2330_87.peg.

Lipoate metabolism
- ATP + Lipoate <-> lipoyl-AMP(1-) + Diphosphate in the cytosol. RE1944 (EC 2.3.1.65), encoded by SAPM1_RS11760 or SAPM1_RS12565.

Sulfur metabolism
- 5 proton + 3 Nicotinamide adenine dinucleotide phosphate - reduced + Sulfite -> 3 Water + Hydrogen sulfide + 3 Nicotinamide adenine dinucleotide phosphate in the cytosol. sulfite reductase (NADPH2) (EC 1.8.1.2), encoded by 1147034.3.1990_15.peg.
- proton + Nicotinamide adenine dinucleotide phosphate - reduced + Oxidized thioredoxin <-> Nicotinamide adenine dinucleotide phosphate + Reduced thioredoxin in the cytosol. Thioredoxin reductase (EC 1.8.1.9), encoded by SAPM1_RS12795 or SAPM1_RS05975 or SAPM1_RS10770.

Others
- Water + Peptide-L-methionine + Oxidized thioredoxin <-> Peptide-L-methionine (R)-S-oxide + Reduced thioredoxin in the cytosol. Peptide-methionine thioredoxin-disulfide S-oxidoreductase, encoded by SAPM1_RS06240.